panAcidaminococcus_fermentans (opencobra/cobratoolbox): Pentose phosphate pathway
Organism: Acidaminococcus fermentans DSM 20731
11 reactions and 11 genes.

- alpha-D-Ribose 1-phosphate ⇌ alpha-D-Ribose 5-phosphate in the cytosol. Phosphopentomutase (EC 5.4.2, 5.4.2.2, 5.4.2.7), encoded by g.2555.peg.1452.
- ATP + alpha-D-Ribose 5-phosphate ⇌ AMP + H+ + 5-Phospho-alpha-D-ribose 1-diphosphate in the cytosol. Phosphoribosylpyrophosphate Synthetase (EC 2.7.6.1), encoded by g.2555.peg.998.
- alpha-D-Ribose 5-phosphate ⇌ D-ribulose 5-phosphate(2-) in the cytosol. Ribose-5-Phosphate Isomerase (EC 5.3.1.6), encoded by 591001.3.peg.450 or 591001.3.peg.451.
- D-ribulose 5-phosphate(2-) ⇌ D-xylulose 5-phosphate(2-) in the cytosol. Ribulose 5-Phosphate 3-Epimerase (EC 5.1.3.1), encoded by g.2555.peg.1625 or g.2555.peg.1073.
- alpha-D-Ribose 5-phosphate + D-xylulose 5-phosphate(2-) ⇌ Glyceraldehyde 3-phosphate + Sedoheptulose 7-phosphate in the cytosol. Transketolase (EC 2.2.1.1), encoded by 591001.3.peg.489.
- Glyceraldehyde 3-phosphate + Sedoheptulose 7-phosphate ⇌ D-Erythrose 4-phosphate + D-Fructose 6-phosphate in the cytosol. Transaldolase (EC 2.2.1.2), encoded by 591001.3.peg.1376.
- Sedoheptulose 1,7-bisphosphate ⇌ Dihydroxyacetone phosphate + D-Erythrose 4-phosphate in the cytosol. Sedoheptulose 1,7-bisphosphate D-glyceraldehyde-3-phosphate-lyase (EC 4.1.2, 4.1.2.13), encoded by g.2555.peg.482.
- D-Erythrose 4-phosphate + D-xylulose 5-phosphate(2-) ⇌ D-Fructose 6-phosphate + Glyceraldehyde 3-phosphate in the cytosol. Transketolase (EC 2.2.1.1), encoded by 591001.3.peg.489.
- ATP + Sedoheptulose 7-phosphate → ADP + H+ + Sedoheptulose 1,7-bisphosphate in the cytosol. ATPSedoheptulose 7-phosphate 1-phosphotransferase (EC 2.7.1, 2.7.1.11), encoded by g.2555.peg.1546.
- ATP + D-ribulose → ADP + H+ + D-ribulose 5-phosphate(2-) in the cytosol. D-Ribulokinase, encoded by g.2555.peg.1414.
- 2-Deoxy-D-ribose 1-phosphate ⇌ 2-deoxy-D-ribose 5-phosphate(2-) in the cytosol. 2-Deoxy-D-Ribose 1-Phosphate 1, 5-Phosphomutase Ec:5.4.2.7, encoded by g.2555.peg.1452.

Genes: g.2555.peg.482, g.2555.peg.1546, g.2555.peg.1452, g.2555.peg.998, g.2555.peg.1414, g.2555.peg.1625, g.2555.peg.1073, 591001.3.peg.450, 591001.3.peg.451, 591001.3.peg.1376, 591001.3.peg.489